A KEGG organism pathway
Organism: Pyrodictium abyssi (Prokaryotes > Archaea > Thermoproteota > Pyrodictium) (part 4 of 4)
The steps and any description are KEGG's general ones. This genome's genes are matched to them by orthology.

Further reactions
* 5'-Methylthioadenosine <=> 5'-S-Methyl-5'-thioinosine. 5'-Methylthioadenosine + H2O <=> 5'-S-Methyl-5'-thioinosine + Ammonia (R09660, EC 3.5.4.31). Catalysed by 5-methylthioadenosine/S-adenosylhomocysteine deaminase: PABY_18030.
* (S)-3-Hydroxyisobutyrate <=> (S)-Methylmalonate semialdehyde. (S)-3-Hydroxyisobutyrate + NAD+ <=> (S)-Methylmalonate semialdehyde + NADH + H+ (R05066, EC 1.1.1.31). Catalysed by 3-hydroxyisobutyrate dehydrogenase: PABY_20420.
* Itaconate <=> Itaconyl-CoA. ATP + Itaconate + CoA <=> ADP + Orthophosphate + Itaconyl-CoA (R02404, EC 6.2.1.5). Catalysed by succinyl-CoA synthetase alpha subunit: sucD; succinyl-CoA synthetase beta subunit: sucC.
* GTP <=> 3',5'-Cyclic GMP. GTP <=> 3',5'-Cyclic GMP + Diphosphate (R00434, EC 4.6.1.1). Catalysed by adenylate cyclase, class 2: cyaB (PABY_06650).
* 3',5'-Cyclic GMP <=> GMP. 3',5'-Cyclic GMP + H2O <=> GMP (R01234, EC 3.1.4.17). Catalysed by 3',5'-cyclic-nucleotide phosphodiesterase: PABY_18460, PABY_21800.
* Xanthosine 5'-phosphate <=> Xanthosine. Xanthosine 5'-phosphate + H2O <=> Xanthosine + Orthophosphate (R02719, EC 3.1.3.5). Catalysed by 5'/3'-nucleotidase: surE.
* dGTP <=> dGMP. dGTP + H2O <=> dGMP + Diphosphate (R01855, EC 3.6.1.-). Catalysed by XTP/dITP diphosphohydrolase: PABY_21940.
* Deoxyguanosine <=> dGMP. dGMP + H2O <=> Deoxyguanosine + Orthophosphate (R01968, EC 3.1.3.5). Catalysed by 5'/3'-nucleotidase: surE.
* GTP <=> 2-Amino-5-formylamino-6-(5-phospho-D-ribosylamino)pyrimidin-4(3H)-one. GTP + 3 H2O <=> 2-Amino-5-formylamino-6-(5-phospho-D-ribosylamino)pyrimidin-4(3H)-one + 2 Orthophosphate (R07306, EC 3.5.4.29). Catalysed by GTP cyclohydrolase IIa: PABY_20330.
* 7,8-Dihydroneopterin 2',3'-cyclic phosphate <=> Dihydroneopterin phosphate. 7,8-Dihydroneopterin 2',3'-cyclic phosphate + H2O <=> Dihydroneopterin phosphate (R10344, EC 3.1.4.56). Catalysed by 7,8-dihydroneopterin 2',3'-cyclic phosphate phosphodiesterase: PABY_03120.
* 7,8-Dihydroneopterin 2',3'-cyclic phosphate <=> 7,8-Dihydroneopterin 2'-phosphate. 7,8-Dihydroneopterin 2',3'-cyclic phosphate + H2O <=> 7,8-Dihydroneopterin 2'-phosphate (R10345, EC 3.1.4.56). Catalysed by 7,8-dihydroneopterin 2',3'-cyclic phosphate phosphodiesterase: PABY_03120.
* GTP <=> dGTP. GTP + Formate <=> dGTP + CO2 + H2O (R11633, EC 1.1.98.6). Catalysed by ribonucleoside-triphosphate reductase (formate): PABY_04510.
* Folinic acid <=> 5,10-Methenyltetrahydrofolate. ATP + Folinic acid + H+ <=> ADP + Orthophosphate + 5,10-Methenyltetrahydrofolate (R02301, EC 6.3.3.2). Catalysed by 5-formyltetrahydrofolate cyclo-ligase: PABY_03350.
* Adenylyl sulfate <=> P1,P4-Bis(5'-adenosyl)tetraphosphate. Adenylyl sulfate + ATP <=> Sulfate + P1,P4-Bis(5'-adenosyl)tetraphosphate (R01618, EC 2.7.7.53). Catalysed by ATP adenylyltransferase: PABY_16990.
* AMP <=> Adenine. AMP + Diphosphate <=> Adenine + 5-Phospho-alpha-D-ribose 1-diphosphate (R00190, EC 2.4.2.7). Catalysed by adenine phosphoribosyltransferase: PABY_13050, PABY_13400.
* P1,P4-Bis(5'-adenosyl)tetraphosphate <=> ADP. ADP + ATP <=> Orthophosphate + P1,P4-Bis(5'-adenosyl)tetraphosphate (R00126, EC 2.7.7.53). Catalysed by ATP adenylyltransferase: PABY_16990.
* ATP <=> 3',5'-Cyclic AMP. ATP <=> 3',5'-Cyclic AMP + Diphosphate (R00089, EC 4.6.1.1). Catalysed by adenylate cyclase, class 2: cyaB.
* 3',5'-Cyclic AMP <=> AMP. 3',5'-Cyclic AMP + H2O <=> AMP (R00191, EC 3.1.4.17). Catalysed by 3',5'-cyclic-nucleotide phosphodiesterase: PABY_18460, PABY_21800.
* dADP <=> dAMP. ATP + dAMP <=> ADP + dADP (R01547, EC 2.7.4.3). Catalysed by adenylate kinase: PABY_08540; adenylate kinase: PABY_21060.
* dAMP <=> Deoxyadenosine. dAMP + H2O <=> Deoxyadenosine + Orthophosphate (R02088, EC 3.1.3.5). Catalysed by 5'/3'-nucleotidase: surE.
* ATP <=> dATP. ATP + Formate <=> dATP + CO2 + H2O (R11634, EC 1.1.98.6). Catalysed by ribonucleoside-triphosphate reductase (formate): PABY_04510.
* Hydrogen sulfide <=> Sulfur. Hydrogen sulfide + NAD+ <=> Sulfur + NADH + H+ (R10419, EC 1.8.1.18). Catalysed by CoA-dependent NAD(P)H sulfur oxidoreductase: cdr (PABY_15120).
* Hydrogen sulfide <=> Sulfur. Hydrogen sulfide + NADP+ <=> Sulfur + NADPH + H+ (R10438, EC 1.8.1.18). Catalysed by CoA-dependent NAD(P)H sulfur oxidoreductase: cdr.
* Cob(I)yrinate a,c diamide <=> Adenosyl cobyrinate a,c diamide. Cob(I)yrinate a,c diamide + ATP <=> Adenosyl cobyrinate a,c diamide + Triphosphate (R05220, EC 2.5.1.17). Catalysed by cob(I)alamin adenosyltransferase: PABY_00090, PABY_17100.
* 1-(5'-Phosphoribosyl)-5-amino-4-imidazolecarboxamide <=> 5-Amino-4-imidazolecarboxyamide. 1-(5'-Phosphoribosyl)-5-amino-4-imidazolecarboxamide + Diphosphate <=> 5-Amino-4-imidazolecarboxyamide + 5-Phospho-alpha-D-ribose 1-diphosphate (R04378, EC 2.4.2.7). Catalysed by adenine phosphoribosyltransferase: PABY_13050, PABY_13400.
* 2-Oxobutanoate <=> Propanoyl-CoA. 2 Oxidized ferredoxin + 2-Oxobutanoate + CoA <=> 2 Reduced ferredoxin + Propanoyl-CoA + CO2 + 2 H+ (R01199, EC 1.2.7.1). Catalysed by pyruvate ferredoxin oxidoreductase alpha subunit: PABY_00150, PABY_14120; pyruvate ferredoxin oxidoreductase beta subunit: PABY_00140, porB; pyruvate ferredoxin oxidoreductase delta subunit: PABY_00160, PABY_14110; pyruvate ferredoxin oxidoreductase gamma subunit: PABY_14100; 2-oxoisovalerate/pyruvate ferredoxin oxidoreductase gamma subunit: PABY_00170.
* (S)-3-Methyl-2-oxopentanoic acid <=> (S)-2-Methylbutanoyl-CoA. (S)-3-Methyl-2-oxopentanoic acid + CoA + 2 Oxidized ferredoxin <=> (S)-2-Methylbutanoyl-CoA + CO2 + 2 Reduced ferredoxin + H+ (R08567, EC 1.2.7.7). Catalysed by 2-oxoisovalerate/pyruvate ferredoxin oxidoreductase gamma subunit: PABY_00170.
* D-Fructose 1-phosphate <=> Glycerone phosphate. D-Fructose 1-phosphate <=> Glycerone phosphate + D-Glyceraldehyde (R02568, EC 4.1.2.13). Catalysed by fructose 1,6-bisphosphate aldolase/phosphatase: fbp.
* CMP <=> Cytidine. CMP + H2O <=> Cytidine + Orthophosphate (R00511, EC 3.1.3.5). Catalysed by 5'/3'-nucleotidase: surE.
* Cytidine <=> Uridine. Cytidine + H2O <=> Uridine + Ammonia (R01878, EC 3.5.4.5). Catalysed by cytidine deaminase: cdd (PABY_15510).
* CDP <=> CMP. ATP + CMP <=> ADP + CDP (R00512, EC 2.7.4.25). Catalysed by CMP/dCMP kinase: PABY_08510.
* dCTP <=> dUTP. dCTP + H2O <=> dUTP + Ammonia (R02325, EC 3.5.4.13). Catalysed by dCTP deaminase: dcd (PABY_10870).
* dUDP <=> dUMP. ATP + dUMP <=> ADP + dUDP (R02098, EC 2.7.4.9). Catalysed by dTMP kinase: PABY_22310.
* dUTP <=> UTP. UTP + Formate <=> dUTP + CO2 + H2O (R11635, EC 1.1.98.6). Catalysed by ribonucleoside-triphosphate reductase (formate): PABY_04510.
* CTP <=> dCTP. CTP + Formate <=> dCTP + CO2 + H2O (R11636, EC 1.1.98.6). Catalysed by ribonucleoside-triphosphate reductase (formate): PABY_04510.
* L-Lysine <=> (3S)-3,6-Diaminohexanoate (R00461, EC 5.4.3.2). Catalysed by lysine 2,3-aminomutase: PABY_15340.
* L-Serine <=> L-Cysteine. L-Serine + Hydrogen sulfide <=> L-Cysteine + H2O (R00891, EC 4.2.1.22). Catalysed by cysteine synthase / O-phosphoserine sulfhydrylase / cystathionine beta-synthase: PABY_05110.
* L-Serine <=> 5,10-Methylenetetrahydromethanopterin. L-Serine + 5,6,7,8-Tetrahydromethanopterin <=> 5,10-Methylenetetrahydromethanopterin + Glycine + H2O (R09099, EC 2.1.2.1). Catalysed by glycine hydroxymethyltransferase: PABY_09290.
* Heme <=> Heme O. Heme + H2O + trans,trans-Farnesyl diphosphate <=> Heme O + Diphosphate (R07411, EC 2.5.1.141). Catalysed by heme o synthase: cyoE (PABY_09810).
* Hydroxyproline <=> L-1-Pyrroline-3-hydroxy-5-carboxylate. Hydroxyproline + NAD+ <=> L-1-Pyrroline-3-hydroxy-5-carboxylate + NADH + H+ (R03291, EC 1.5.1.2). Catalysed by pyrroline-5-carboxylate reductase: proC.
* Hydroxyproline <=> L-1-Pyrroline-3-hydroxy-5-carboxylate. Hydroxyproline + NADP+ <=> L-1-Pyrroline-3-hydroxy-5-carboxylate + NADPH + H+ (R03293, EC 1.5.1.2). Catalysed by pyrroline-5-carboxylate reductase: proC.
* alpha-D-Ribose 1-phosphate <=> D-Ribose 5-phosphate (R01057, EC 5.4.2.2). Catalysed by phosphomannomutase / phosphoglucomutase: glmM.
* UMP <=> Uridine. UMP + H2O <=> Uridine + Orthophosphate (R00963, EC 3.1.3.5). Catalysed by 5'/3'-nucleotidase: surE.
* UMP <=> Uracil. UMP + Diphosphate <=> Uracil + 5-Phospho-alpha-D-ribose 1-diphosphate (R00966, EC 2.4.2.9). Catalysed by uracil phosphoribosyltransferase: upp (PABY_19020).
* Riboflavin <=> FMN. CTP + Riboflavin <=> CDP + FMN (R08574, EC 2.7.1.161). Catalysed by riboflavin kinase, archaea type: PABY_15050.
* Thiamin diphosphate <=> Thiamin monophosphate. Thiamin diphosphate + H2O <=> Thiamin monophosphate + Orthophosphate (R00615, EC 3.6.1.15). Catalysed by nucleoside-triphosphatase: PABY_16310.
* Thiamin diphosphate <=> Thiamin triphosphate. Thiamin diphosphate + ADP <=> Thiamin triphosphate + AMP (R11319, EC 2.7.4.3). Catalysed by adenylate kinase: PABY_08540.
* Inositol 1-phosphate <=> myo-Inositol. Inositol 1-phosphate + H2O <=> myo-Inositol + Orthophosphate (R01185, EC 3.1.3.25). Catalysed by myo-inositol-1(or 4)-monophosphatase: PABY_11840.
* 2-Polyprenyl-6-methoxy-1,4-benzoquinone <=> 2-Polyprenyl-3-methyl-6-methoxy-1,4-benzoquinone. 2-Polyprenyl-6-methoxy-1,4-benzoquinone + S-Adenosyl-L-methionine <=> 2-Polyprenyl-3-methyl-6-methoxy-1,4-benzoquinone + S-Adenosyl-L-homocysteine (R08774). Catalysed by demethylmenaquinone methyltransferase / 2-methoxy-6-polyprenyl-1,4-benzoquinol methylase: PABY_03370.
* Links Ubiquinol and Ubiquinone. 2 Ubiquinol + Oxygen + 4 H+ <=> 2 Ubiquinone + 2 H2O + 4 H+ (R11325, EC 7.1.1.7). Catalysed by cytochrome bd ubiquinol oxidase subunit I: PABY_11280.
* O-Succinyl-L-homoserine <=> 2-Oxobutanoate. O-Succinyl-L-homoserine + H2O <=> 2-Oxobutanoate + Succinate + Ammonia (R00999, EC 2.5.1.48). Catalysed by cystathionine gamma-synthase: PABY_20700.
* O-Succinyl-L-homoserine <=> L-Homocysteine. O-Succinyl-L-homoserine + Hydrogen sulfide <=> L-Homocysteine + Succinate (R01288, EC 2.5.1.48). Catalysed by cystathionine gamma-synthase: PABY_20700.
* Nicotinate D-ribonucleotide <=> Nicotinate. Nicotinate D-ribonucleotide + Diphosphate + ADP + Orthophosphate <=> Nicotinate + 5-Phospho-alpha-D-ribose 1-diphosphate + ATP + H2O + H+ (R01724, EC 6.3.4.21). Catalysed by nicotinate phosphoribosyltransferase: PABY_10440.
* Nicotinate D-ribonucleotide <=> Nicotinate D-ribonucleoside. Nicotinate D-ribonucleotide + H2O <=> Nicotinate D-ribonucleoside + Orthophosphate (R03346, EC 3.1.3.5). Catalysed by 5'/3'-nucleotidase: surE.
* NAD+ <=> NADP+. ATP + NAD+ <=> ADP + NADP+ (R00104, EC 2.7.1.23). Catalysed by NAD+ kinase: PABY_23470.
* NAD+ <=> Nicotinamide. NAD+ + Histone N6-acetyl-L-lysine + H2O <=> Nicotinamide + Histone-L-lysine + O-Acetyl-ADP-ribose + H+ (R10633, EC 2.3.1.286). Catalysed by NAD-dependent protein deacetylase/lipoamidase: cobB (PABY_14780).
* NAD+ <=> Nicotinamide. NAD+ + Protein N6-acetyl-L-lysine + H2O <=> Nicotinamide + Protein lysine + O-Acetyl-ADP-ribose + H+ (R10634, EC 2.3.1.286). Catalysed by NAD-dependent protein deacetylase/lipoamidase: cobB.
* dCDP <=> dCMP. ATP + dCMP <=> ADP + dCDP (R01665, EC 2.7.4.25). Catalysed by CMP/dCMP kinase: PABY_08510.
* 4-Methyl-2-oxopentanoate <=> 3-Methylbutanoyl-CoA. 4-Methyl-2-oxopentanoate + CoA + 2 Oxidized ferredoxin <=> 3-Methylbutanoyl-CoA + CO2 + 2 Reduced ferredoxin + H+ (R08566, EC 1.2.7.7). Catalysed by 2-oxoisovalerate/pyruvate ferredoxin oxidoreductase gamma subunit: PABY_00170.
* GDP-mannose <=> 2-(alpha-D-Mannosyl)-3-phosphoglycerate. GDP-mannose + 3-Phospho-D-glycerate <=> GDP + 2-(alpha-D-Mannosyl)-3-phosphoglycerate (R05768, EC 2.4.1.217). Catalysed by mannosyl-3-phosphoglycerate synthase: mpgS (PABY_00960).
* 2-(alpha-D-Mannosyl)-3-phosphoglycerate <=> 2-O-(alpha-D-Mannosyl)-D-glycerate. 2-(alpha-D-Mannosyl)-3-phosphoglycerate + H2O <=> 2-O-(alpha-D-Mannosyl)-D-glycerate + Orthophosphate (R05790, EC 3.1.3.70). Catalysed by mannosyl-3-phosphoglycerate phosphatase: mpgP (PABY_00950).
* Indole <=> L-Tryptophan. L-Serine + Indole <=> L-Tryptophan + H2O (R00674, EC 4.2.1.20). Catalysed by tryptophan synthase alpha chain: trpA; tryptophan synthase beta chain: PABY_07510; tryptophan synthase beta chain: PABY_02290.
* D-Glucono-1,5-lactone <=> beta-D-Glucose. beta-D-Glucose + NAD+ <=> D-Glucono-1,5-lactone + NADH + H+ (R01520, EC 1.1.1.47). Catalysed by glucose 1-dehydrogenase: PABY_20870.
* D-Glucono-1,5-lactone <=> beta-D-Glucose. beta-D-Glucose + NADP+ <=> D-Glucono-1,5-lactone + NADPH + H+ (R01521, EC 1.1.1.47). Catalysed by glucose 1-dehydrogenase: PABY_20870.
* O-Phospho-L-serine <=> L-Cysteine. O-Phospho-L-serine + Hydrogen sulfide <=> L-Cysteine + Orthophosphate (R07274, EC 2.5.1.47, 2.5.1.65). Catalysed by cysteine synthase: cysK; cysteine synthase / O-phosphoserine sulfhydrylase / cystathionine beta-synthase: PABY_05110.
* Thymidine <=> dTMP. dTMP + H2O <=> Thymidine + Orthophosphate (R01569, EC 3.1.3.5). Catalysed by 5'/3'-nucleotidase: surE.
* Biotin <=> Biotinyl-5'-AMP. ATP + Biotin <=> Diphosphate + Biotinyl-5'-AMP (R01074, EC 6.3.4.15). Catalysed by BirA family transcriptional regulator, biotin operon repressor / biotin---[acetyl-CoA-carboxylase] ligase: PABY_10850.
* Biotinyl-5'-AMP <=> Holo-[carboxylase]. Biotinyl-5'-AMP + Apo-[carboxylase] <=> AMP + Holo-[carboxylase] (R05145, EC 6.3.4.15). Catalysed by BirA family transcriptional regulator, biotin operon repressor / biotin---[acetyl-CoA-carboxylase] ligase: PABY_10850.
* S-Adenosyl-L-homocysteine <=> S-Inosyl-L-homocysteine. S-Adenosyl-L-homocysteine + H2O <=> S-Inosyl-L-homocysteine + Ammonia (R00193, EC 3.5.4.28). Catalysed by 5-methylthioadenosine/S-adenosylhomocysteine deaminase: PABY_18030.
* Reduced FMN <=> Prenylated FMNH2. Dimethylallyl phosphate + Reduced FMN <=> Prenylated FMNH2 + Orthophosphate (R11225, EC 2.5.1.129). Catalysed by flavin prenyltransferase: PABY_03380.
* Propanoate <=> Propanoyl-CoA. ATP + Propanoate + CoA <=> ADP + Orthophosphate + Propanoyl-CoA (R00920, EC 6.2.1.13). Catalysed by acetate---CoA ligase (ADP-forming) subunit alpha: PABY_19180; acetate---CoA ligase (ADP-forming) subunit beta: PABY_04660.
* Propanoate <=> Propanoyl-CoA. ATP + Propanoate + CoA <=> AMP + Diphosphate + Propanoyl-CoA (R00925, EC 6.2.1.1). Catalysed by acetyl-CoA synthetase: acs.
* myo-Inositol 4-phosphate <=> myo-Inositol. myo-Inositol 4-phosphate + H2O <=> myo-Inositol + Orthophosphate (R01186, EC 3.1.3.25). Catalysed by myo-inositol-1(or 4)-monophosphatase: PABY_11840.
* 1D-myo-Inositol 3-phosphate <=> CDP-1L-myo-inositol. CTP + 1D-myo-Inositol 3-phosphate <=> Diphosphate + CDP-1L-myo-inositol (R09669, EC 2.7.7.74). Catalysed by 1L-myo-inositol 1-phosphate cytidylyltransferase / CDP-L-myo-inositol myo-inositolphosphotransferase: PABY_04620.
* CDP-1L-myo-inositol <=> Bis(1L-myo-inositol)-3,1'-phosphate 1-phosphate. CDP-1L-myo-inositol + 1D-myo-Inositol 3-phosphate <=> CMP + Bis(1L-myo-inositol)-3,1'-phosphate 1-phosphate (R09670, EC 2.7.8.34). Catalysed by CDP-L-myo-inositol myo-inositolphosphotransferase: PABY_04630; 1L-myo-inositol 1-phosphate cytidylyltransferase / CDP-L-myo-inositol myo-inositolphosphotransferase: PABY_04620.
* 3,4-Dihydroxymandelaldehyde <=> 3,4-Dihydroxyphenylethyleneglycol. 3,4-Dihydroxyphenylethyleneglycol + NAD+ <=> 3,4-Dihydroxymandelaldehyde + NADH + H+ (R04880, EC 1.1.1.1). Catalysed by alcohol dehydrogenase: PABY_22110.
* N-Methylhydantoin <=> N-Carbamoylsarcosine. ATP + N-Methylhydantoin + 2 H2O <=> ADP + Orthophosphate + N-Carbamoylsarcosine (R03187, EC 3.5.2.14). Catalysed by N-methylhydantoinase A: PABY_06820; N-methylhydantoinase B: PABY_06830.
* [Glycine cleavage system H]-N6-octanoyl-L-lysine <=> Dihydrolipoylprotein (R12691). Catalysed by lipoyl synthase: PABY_12110; lipoyl synthase: PABY_12100.
* 4-Deoxy-L-threo-hex-4-enopyranuronate <=> 5-Dehydro-4-deoxy-D-glucuronate (R13196, EC 4.2.99.25). Catalysed by unsaturated pyranuronate lyase: PABY_05390.
* D-Glucose 6-phosphate <=> D-Fructose 6-phosphate (R00771, EC 5.3.1.9). Catalysed by glucose/mannose-6-phosphate isomerase: PABY_06850.
* D-Glucose 6-phosphate <=> 1D-myo-Inositol 3-phosphate (R07324, EC 5.5.1.4). Catalysed by myo-inositol-1-phosphate synthase: PABY_18190.
* Cys-Gly <=> Glycine + L-Cysteine. Cys-Gly + H2O <=> L-Cysteine + Glycine (R00899, EC 3.4.11.1). Catalysed by leucyl aminopeptidase: PABY_17480.
* R-S-Cysteinylglycine <=> S-Substituted L-cysteine. R-S-Cysteinylglycine + H2O <=> S-Substituted L-cysteine + Glycine (R04951, EC 3.4.11.1). Catalysed by leucyl aminopeptidase: PABY_17480.
* L-Fuculose 1-phosphate <=> Glycerone phosphate. L-Fuculose 1-phosphate <=> Glycerone phosphate + (S)-Lactaldehyde (R02262, EC 4.1.2.17). Catalysed by L-fuculose-phosphate aldolase: PABY_11790.
* L-Asparagine <=> L-Aspartate. L-Asparagine + H2O <=> L-Aspartate + Ammonia (R00485, EC 3.5.1.1). Catalysed by L-asparaginase / beta-aspartyl-peptidase: PABY_22290.
* L-Asparagine <=> L-Aspartate. ATP + L-Aspartate + L-Glutamine + H2O <=> AMP + Diphosphate + L-Asparagine + L-Glutamate (R00578, EC 6.3.5.4). Catalysed by asparagine synthase (glutamine-hydrolysing): PABY_14650.
* ITP <=> IDP. ITP + H2O <=> IDP + Orthophosphate (R00719, EC 3.6.1.73). Catalysed by inosine/xanthosine triphosphatase: yjjX (PABY_21720).
* ITP <=> IMP. ITP + H2O <=> IMP + Diphosphate (R00720, EC 3.6.1.66). Catalysed by XTP/dITP diphosphohydrolase: PABY_21940.
* ITP <=> IDP. ATP + IDP <=> ADP + ITP (R00722, EC 2.7.4.6). Catalysed by nucleoside-diphosphate kinase: ndk.
* Ethanol <=> Acetaldehyde. Ethanol + NAD+ <=> Acetaldehyde + NADH + H+ (R00754, EC 1.1.1.1). Catalysed by alcohol dehydrogenase: PABY_22110.
* Dolichyl phosphate D-mannose <=> GDP-mannose + Dolichyl phosphate. GDP-mannose + Dolichyl phosphate <=> GDP + Dolichyl phosphate D-mannose (R01009, EC 2.4.1.83). Catalysed by dolichol-phosphate mannosyltransferase: PABY_23870.
* D-Ribose <=> D-Ribose 5-phosphate. ATP + D-Ribose <=> ADP + D-Ribose 5-phosphate (R01051, EC 2.7.1.15). Catalysed by ribokinase: PABY_10350.
* ADP-ribose <=> D-Ribose 5-phosphate. ADP-ribose + H2O <=> AMP + D-Ribose 5-phosphate (R01054, EC 3.6.1.13, 3.6.1.-). Catalysed by ADP-ribose diphosphatase: PABY_06600, PABY_14230.
* Cob(I)alamin <=> Cobamide coenzyme. ATP + Cob(I)alamin <=> Triphosphate + Cobamide coenzyme (R01492, EC 2.5.1.17). Catalysed by cob(I)alamin adenosyltransferase: PABY_00090, PABY_17100.
* Deoxycytidine <=> dCMP. dCMP + H2O <=> Deoxycytidine + Orthophosphate (R01664, EC 3.1.3.5). Catalysed by 5'/3'-nucleotidase: surE.
* O-Acetyl-L-homoserine <=> L-Homocysteine. O-Acetyl-L-homoserine + Thiosulfate + Thioredoxin + H+ <=> L-Homocysteine + Sulfite + Thioredoxin disulfide + Acetate (R02026). Catalysed by cystathionine gamma-synthase: PABY_20700.
* Nicotinamide-beta-riboside <=> Nicotinamide D-ribonucleotide. Nicotinamide D-ribonucleotide + H2O <=> Nicotinamide-beta-riboside + Orthophosphate (R02323, EC 3.1.3.5). Catalysed by 5'/3'-nucleotidase: surE.
* Nicotinamide D-ribonucleotide <=> NAD+. ATP + Nicotinamide D-ribonucleotide <=> Diphosphate + NAD+ (R00137, EC 2.7.7.1). Catalysed by nicotinamide-nucleotide adenylyltransferase: PABY_02260, PABY_09700.
* 2,4-Diketo-3-deoxy-L-fuconate <=> (S)-Lactate. 2,4-Diketo-3-deoxy-L-fuconate + H2O <=> (S)-Lactate + Pyruvate (R10691, EC 3.7.1.26). Catalysed by 2,4-didehydro-3-deoxy-L-rhamnonate hydrolase: PABY_13290.
* Deoxycytidine <=> Deoxyuridine. Deoxycytidine + H2O <=> Deoxyuridine + Ammonia (R02485, EC 3.5.4.5). Catalysed by cytidine deaminase: cdd.
* Deoxyuridine <=> dUMP. dUMP + H2O <=> Deoxyuridine + Orthophosphate (R02102, EC 3.1.3.5). Catalysed by 5'/3'-nucleotidase: surE.
* Deoxyuridine <=> Uracil. Deoxyuridine + Orthophosphate <=> Uracil + 2-Deoxy-D-ribose 1-phosphate (R02484, EC 2.4.2.3). Catalysed by uridine phosphorylase: udp.
* beta-D-Fructose 6-phosphate <=> alpha-D-Glucose 6-phosphate. alpha-D-Glucose 6-phosphate <=> beta-D-Fructose 6-phosphate (R02740, EC 5.3.1.9). Catalysed by glucose/mannose-6-phosphate isomerase: PABY_06850.
* 2-Deoxy-D-ribose 5-phosphate <=> D-Glyceraldehyde 3-phosphate. 2-Deoxy-D-ribose 5-phosphate <=> D-Glyceraldehyde 3-phosphate + Acetaldehyde (R01066, EC 4.1.2.4). Catalysed by deoxyribose-phosphate aldolase: deoC (PABY_16900).
* 2-Deoxy-D-ribose 5-phosphate <=> Deoxyribose. 2-Deoxy-D-ribose 5-phosphate + ADP <=> Deoxyribose + ATP (R02750, EC 2.7.1.15). Catalysed by ribokinase: PABY_10350.
* 3-Oxoacyl-[acyl-carrier protein] <=> (3R)-3-Hydroxyacyl-[acyl-carrier protein]. (3R)-3-Hydroxyacyl-[acyl-carrier protein] + NADP+ <=> 3-Oxoacyl-[acyl-carrier protein] + NADPH + H+ (R02767, EC 1.1.1.100). Catalysed by 3-oxoacyl-[acyl-carrier protein] reductase: PABY_01180, PABY_02490, fabG.
* XTP <=> Xanthosine 5'-phosphate. XTP + H2O <=> Xanthosine 5'-phosphate + Diphosphate (R02720, EC 3.6.1.66). Catalysed by XTP/dITP diphosphohydrolase: PABY_21940.
* O-Acetyl-L-homoserine <=> L-Cystathionine. O-Acetyl-L-homoserine + L-Cysteine <=> L-Cystathionine + Acetate (R03217, EC 2.5.1.48). Catalysed by cystathionine gamma-synthase: PABY_20700.
* 3'-AMP <=> Adenosine. 3'-AMP + H2O <=> Adenosine + Orthophosphate (R01562, EC 3.1.3.6). Catalysed by 5'/3'-nucleotidase: surE.
* 3'-UMP <=> Uridine. 3'-UMP + H2O <=> Uridine + Orthophosphate (R01877, EC 3.1.3.6). Catalysed by 5'/3'-nucleotidase: surE.
* Carbamate <=> Carbamoyl phosphate. ATP + Carbamate <=> ADP + Carbamoyl phosphate (R01395, EC 2.7.2.2, 6.3.5.5). Catalysed by carbamate kinase: arcC; carbamoyl-phosphate synthase large subunit: carB, PABY_19470; carbamoyl-phosphate synthase small subunit: carA.
* L-Selenocysteine <=> L-Alanine + Hydrogen selenide. L-Selenocysteine + Reduced acceptor <=> Hydrogen selenide + L-Alanine + Acceptor (R03599, EC 4.4.1.16). Catalysed by cysteine desulfurase / selenocysteine lyase: PABY_04970.
* Glutaminyl-tRNA <=> L-Glutamyl-tRNA(Gln). Glutaminyl-tRNA + L-Glutamate + Orthophosphate + ADP <=> L-Glutamyl-tRNA(Gln) + L-Glutamine + ATP + H2O (R03905, EC 6.3.5.7). Catalysed by aspartyl-tRNA(Asn)/glutamyl-tRNA(Gln) amidotransferase subunit A: gatA (PABY_19950); aspartyl-tRNA(Asn)/glutamyl-tRNA(Gln) amidotransferase subunit B: gatB (PABY_15520); aspartyl-tRNA(Asn)/glutamyl-tRNA(Gln) amidotransferase subunit C: PABY_10490; glutamyl-tRNA(Gln) amidotransferase subunit E: gatE (PABY_16570); glutamyl-tRNA(Gln) amidotransferase subunit D: gatD (PABY_16580).
* 3'-CMP <=> Cytidine. 3'-CMP + H2O <=> Cytidine + Orthophosphate (R02370, EC 3.1.3.6). Catalysed by 5'/3'-nucleotidase: surE.
* 2-Hydroxyglutarate <=> 2-Hydroxyglutaryl-CoA. Acetyl-CoA + 2-Hydroxyglutarate <=> Acetate + 2-Hydroxyglutaryl-CoA (R04000, EC 2.8.3.12). Catalysed by glutaconate CoA-transferase, subunit A: PABY_06050; glutaconate CoA-transferase, subunit B: PABY_06040.
* L-Selenocysteine <=> L-Selenocystathionine. O-Phosphorylhomoserine + L-Selenocysteine <=> L-Selenocystathionine + Orthophosphate (R04944, EC 2.5.1.48). Catalysed by cystathionine gamma-synthase: PABY_20700.
* Selenohomocysteine <=> L-Selenomethionine. Selenohomocysteine + 5-Methyltetrahydropteroyltri-L-glutamate <=> L-Selenomethionine + Tetrahydropteroyltri-L-glutamate (R09365, EC 2.1.1.14). Catalysed by 5-methyltetrahydropteroyltriglutamate--homocysteine methyltransferase: PABY_19970, PABY_21650.
* L-Selenomethionine <=> Selenomethionyl-tRNA(Met). ATP + L-Selenomethionine + tRNA(Met) <=> AMP + Diphosphate + Selenomethionyl-tRNA(Met) (R04773, EC 6.1.1.10). Catalysed by methionyl-tRNA synthetase: metG_2 (PABY_10340).
* L-Selenocysteine <=> L-Selenocystathionine. O-Succinyl-L-homoserine + L-Selenocysteine <=> L-Selenocystathionine + Succinate (R04946, EC 2.5.1.48). Catalysed by cystathionine gamma-synthase: PABY_20700.
* Guanosine 3'-phosphate <=> Guanosine. Guanosine 3'-phosphate + H2O <=> Guanosine + Orthophosphate (R02148, EC 3.1.3.6). Catalysed by 5'/3'-nucleotidase: surE.
* trans-3-Chloroallyl aldehyde <=> trans-3-Chloro-2-propene-1-ol. trans-3-Chloro-2-propene-1-ol + NAD+ <=> trans-3-Chloroallyl aldehyde + NADH + H+ (R05233, EC 1.1.1.1). Catalysed by alcohol dehydrogenase: PABY_22110.
* cis-3-Chloroallyl aldehyde <=> cis-3-Chloro-2-propene-1-ol. cis-3-Chloro-2-propene-1-ol + NAD+ <=> cis-3-Chloroallyl aldehyde + NADH + H+ (R05234, EC 1.1.1.1). Catalysed by alcohol dehydrogenase: PABY_22110.
* (R)-Lipoate <=> Lipoyl-AMP. ATP + (R)-Lipoate <=> Diphosphate + Lipoyl-AMP (R07770, EC 6.3.1.20). Catalysed by lipoate---protein ligase: PABY_12090.
* (R)-Lipoate <=> Enzyme N6-(lipoyl)lysine. ATP + (R)-Lipoate + [Lipoyl-carrier protein]-L-lysine <=> Protein N6-(lipoyl)lysine + AMP + Diphosphate (R11143, EC 6.3.1.20). Catalysed by lipoate---protein ligase: PABY_12090.
* (R)-Lipoate <=> Lipoylprotein. ATP + (R)-Lipoate + Glycine cleavage system H <=> Lipoylprotein + AMP + Diphosphate (R12433, EC 6.3.1.20). Catalysed by lipoate---protein ligase: PABY_12090.
* Dihydrolipoate <=> Dihydrolipoyl-AMP. ATP + Dihydrolipoate <=> Dihydrolipoyl-AMP + Diphosphate (R12434). Catalysed by lipoate---protein ligase: PABY_12090.

Other genes on the map
* PABY_11390: ATP synthase subunit A [K02117; EC 7.1.2.2, 7.2.2.1]
* PABY_12250: ATP synthase subunit A [K02117; EC 7.1.2.2, 7.2.2.1]
* PABY_11400: ATP synthase subunit B [K02118]
* PABY_12240: ATP synthase subunit B [K02118]
* PABY_11410: V-type ATP synthase subunit D [K02120]
* PABY_12230: hypothetical protein [K02120]
* PABY_11380: hypothetical protein [K02121]
* PABY_12260: hypothetical protein [K02121]
* PABY_11370: hypothetical protein [K02122]
* PABY_12270: V-type ATP synthase subunit F [K02122]
* PABY_11360: V-type ATP synthase subunit I [K02123]
* PABY_12280: V-type ATPase 116kDa subunit family protein [K02123]
* PABY_11430: hypothetical protein [K02124]
* PABY_12210: hypothetical protein [K02124]
* PABY_00480: NAD(P)/FAD-dependent oxidoreductase [K03885; EC 1.6.5.9]

Name of this pathway: Metabolic pathways - Pyrodictium abyssi
KEGG pathway pabi01100

Modules complete in this genome
* Shikimate pathway, phosphoenolpyruvate + erythrose-4P => chorismate (M00022)
* Tryptophan biosynthesis, chorismate => tryptophan (M00023)
* C10-C20 isoprenoid biosynthesis, bacteria (M00364)
* C10-C20 isoprenoid biosynthesis, archaea (M00365)
* Lysine biosynthesis, mediated by LysW, 2-aminoadipate => lysine (M00031)
* Methionine degradation (M00035)
* Adenine ribonucleotide biosynthesis, IMP => ADP,ATP (M00049)
* De novo pyrimidine biosynthesis, glutamine (+ PRPP) => UMP (M00051)
* Pyrimidine ribonucleotide biosynthesis, UMP => UDP/UTP,CDP/CTP (M00052)
* beta-Oxidation, acyl-CoA synthesis (M00086)
* Succinate dehydrogenase, prokaryotes (M00149)
* PRPP biosynthesis, ribose-5P => PRPP (M00005)
* Threonine biosynthesis, aspartate => homoserine => threonine (M00018)
* Ornithine biosynthesis, mediated by LysW, glutamate => ornithine (M00763)
* Glycine cleavage system (M00621)
* Pentose phosphate pathway, archaea, fructose-6P => ribose-5P (M00580)
* Leucine biosynthesis, 2-oxoisovalerate => 2-oxoisocaproate (M00432)
* Pyruvate oxidation, pyruvate => acetyl-CoA (M00307)
* C5 isoprenoid biosynthesis, mevalonate pathway, archaea (M00849)
* Arginine biosynthesis, ornithine => arginine (M00844)
* Molybdenum cofactor biosynthesis, GTP => molybdenum cofactor (M00880)
* Pentose bisphosphate pathway (nucleoside degradation), archaea, nucleoside/NMP => 3-PGA/glycerone phosphate (M00968)
* Pyridoxal phosphate biosynthesis, R5P + glyceraldehyde-3P + glutamine => pyridoxal-P (M00916)
* Thiamine biosynthesis, archaea, AIR (+ NAD+) => TMP/TPP (M00896)
* GDP-Man biosynthesis, Fru-6P => GDP-Man (M01000)
* Sulfur reduction, sulfur => sulfide (M00986)

Related pathways
* Glycolysis / Gluconeogenesis; Citrate cycle (TCA cycle); Pentose phosphate pathway; Pentose and glucuronate interconversions; Fructose and mannose metabolism; Galactose metabolism; Fatty acid biosynthesis; Fatty acid degradation; Ubiquinone and other terpenoid-quinone biosynthesis; Oxidative phosphorylation; Arginine biosynthesis; Purine metabolism; Pyrimidine metabolism; Alanine, aspartate and glutamate metabolism; Glycine, serine and threonine metabolism; Monobactam biosynthesis; Cysteine and methionine metabolism; Valine, leucine and isoleucine degradation; Valine, leucine and isoleucine biosynthesis; Lysine biosynthesis; Lysine degradation; Arginine and proline metabolism; Histidine metabolism; Tyrosine metabolism; Phenylalanine metabolism; Benzoate degradation; Tryptophan metabolism; Phenylalanine, tyrosine and tryptophan biosynthesis; Novobiocin biosynthesis; beta-Alanine metabolism; Selenocompound metabolism; Cyanoamino acid metabolism; D-Amino acid metabolism; Glutathione metabolism; Starch and sucrose metabolism; Amino sugar and nucleotide sugar metabolism; Streptomycin biosynthesis; Inositol phosphate metabolism; Glycerophospholipid metabolism; Pyruvate metabolism; Chloroalkane and chloroalkene degradation; Naphthalene degradation; Aminobenzoate degradation; Glyoxylate and dicarboxylate metabolism; Nitrotoluene degradation; Propanoate metabolism; Butanoate metabolism; C5-Branched dibasic acid metabolism; One carbon pool by folate; Methane metabolism; Carbon fixation by Calvin cycle; Other carbon fixation pathways; Thiamine metabolism; Riboflavin metabolism; Vitamin B6 metabolism; Nicotinate and nicotinamide metabolism; Pantothenate and CoA biosynthesis; Biotin metabolism; Lipoic acid metabolism; Folate biosynthesis; Porphyrin metabolism; Terpenoid backbone biosynthesis; Nitrogen metabolism; Sulfur metabolism; Biosynthesis of various plant secondary metabolites
